One subsystem of Clostridium difficile R20291 (csbl/Jenior_CdifficileGENRE_2021), a genome-scale metabolic model of Clostridioides difficile R20291: 7 reactions and 8 genes.
The model file names no subsystems; reactions are grouped by the subsystem or pathway that their identifiers have in BiGG, VMH, KEGG or MetaCyc, so a group may be only a fragment of its pathway.

1. ATP:shikimate 3-phosphotransferase, EC 2.7.1.71
   ATP + Shikimate → ADP + H+ + 3-phosphoshikimate  (cytosol)
   Genes: 645463.3.peg.1847

2. Phosphoenolpyruvate:3-phosphoshikimate 5-O-(1-carboxyvinyl)-transferase, EC 2.5.1.19
   Phosphoenolpyruvate + 3-phosphoshikimate ⇌ Phosphate + 5-O--1-Carboxyvinyl-3-phosphoshikimate  (cytosol)

3. 5-O-(1-Carboxyvinyl)-3-phosphoshikimate phosphate-lyase (chorismate-forming), EC 4.2.3.5
   5-O--1-Carboxyvinyl-3-phosphoshikimate → Phosphate + Chorismate  (cytosol)
   Genes: 645463.3.peg.1844

4. Shikimate:NADP+ 3-oxidoreductase, EC 1.1.1.25, 1.1.1.282
   NADP + Shikimate ⇌ NADPH + H+ + 3-Dehydroshikimate  (cytosol)
   Genes: 645463.3.peg.1846 or 645463.3.peg.2756

5. Phosphoenolpyruvate:D-erythrose-4-phosphate C-(1-carboxyvinyl)transferase (phosphate hydrolysing, 2-carboxy-2-oxoethyl-forming), EC 2.5.1.54, 4.1.2.15
   H2O + Phosphoenolpyruvate + D-Erythrose4-phosphate → Phosphate + DAHP  (cytosol)
   Genes: 645463.3.peg.1380 or 645463.3.peg.1841

6. 2-Dehydro-3-deoxy-D-arabino-heptonate 7-phosphate phosphate-lyase (cyclyzing), EC 4.2.3.4
   DAHP → Phosphate + 5-Dehydroquinate  (cytosol)
   Genes: 645463.3.peg.1842

7. 3-Dehydroquinate hydro-lyase, EC 4.2.1.10
   5-Dehydroquinate → H2O + 3-Dehydroshikimate  (cytosol)
   Genes: 645463.3.peg.2273

Subsystem: Phenylalanine, tyrosine and tryptophan biosynthesis